A KEGG organism pathway
Organism: Spirosoma sp. SC4-14 (Prokaryotes > Bacteria > Bacteroidota > Spirosoma)
Projected from a reference pathway through KEGG orthologs, so not all of it need apply to this organism.
Only part of this genome's gene assignments is listed here.

## Reactions
  Chorismate => Anthranilate. Chorismate + L-Glutamine <=> Anthranilate + Pyruvate + L-Glutamate (R00986, EC 4.1.3.27). Catalysed by anthranilate synthase component II: WBJ53_13505, WBJ53_31895.

This pathway is Phenazine biosynthesis - Spirosoma sp. SC4-14.
KEGG pathway spio00405
Class: Metabolism > Biosynthesis of other secondary metabolites
